Glycosylphosphatidylinositol (GPI)-anchor biosynthesis in Homo sapiens
Subsystem of blankName (saracardoso/Metabolic_Models), a genome-scale metabolic model of Homo sapiens. It holds 29 reactions and 25 genes.

1. MAR08379, EC 2.4.1.198
   PI pool + UDP-N-acetylglucosamine => H+ + N-acetyl-D-glucosaminylphosphatidylinositol + UDP  (cytosol)
   Genes: (PIGQ and PIGH and PIGC and PIGA) or HERC3 or PYURF or PIGP or PIGY
   KEGG R05916; MetaNetX MNXR102820

2. MAR08380, EC 3.5.1.89
   H2O + N-acetyl-D-glucosaminylphosphatidylinositol => 6-(alpha-D-glucosaminyl)-1-phosphatidyl-1D-myo-inositol + acetate  (cytosol)
   Genes: PIGL
   KEGG R05917; MetaNetX MNXR95257

3. MAR08381, EC 2.3.-.-
   6-(alpha-D-glucosaminyl)-1-phosphatidyl-1D-myo-inositol + palmitoyl-CoA => CoA + glucosaminyl-acylphosphatidylinositol  (cytosol)
   Genes: PIGW
   KEGG R05918; MetaNetX MNXR100415

4. MAR07185, EC 2.4.1.198
   PI pool + UDP-N-acetylglucosamine => H+ + N-acetyl-D-glucosaminylphosphatidylinositol + UDP  (endoplasmic reticulum)
   Genes: (PIGQ and PIGH and PIGC and PIGA) or HERC3 or PYURF or PIGP or PIGY
   KEGG R05916; MetaNetX MNXR109940

5. MAR07186, EC 3.5.1.89
   H2O + N-acetyl-D-glucosaminylphosphatidylinositol => 6-(alpha-D-glucosaminyl)-1-phosphatidyl-1D-myo-inositol + acetate  (endoplasmic reticulum)
   Genes: PIGL
   KEGG R05917; MetaNetX MNXR109941

6. MAR07187, EC 2.3.-.-
   6-(alpha-D-glucosaminyl)-1-phosphatidyl-1D-myo-inositol + palmitoyl-CoA => CoA + glucosaminyl-acylphosphatidylinositol  (endoplasmic reticulum)
   Genes: PIGW
   KEGG R05918; MetaNetX MNXR109942

7. MAR08383, EC 2.4.1.-
   dolichyl-phosphate-D-mannose + glucosaminyl-acylphosphatidylinositol => dolichyl-phosphate + H+ + mgacpail heparan sulfate  (endoplasmic reticulum)
   Genes: PIGM and PIGX
   KEGG R05919; MetaNetX MNXR100422, MNXR109943

8. MAR08384, EC 2.4.1.-
   dolichyl-phosphate-D-mannose + mgacpail heparan sulfate => dolichyl-phosphate + H+ + m2gacpail heparan sulfate  (endoplasmic reticulum)
   Genes: PIGV
   KEGG R05921; MetaNetX MNXR100490, MNXR109945

9. MAR08385, EC 2.4.1.-
   dolichyl-phosphate-D-mannose + m2gacpail heparan sulfate => dolichyl-phosphate + H+ + m3gacpail heparan sulfate  (endoplasmic reticulum)
   Genes: PIGB
   KEGG R05922; MetaNetX MNXR100499, MNXR109946

10. MAR08393
   m3gacpail heparan sulfate + PE-LD pool => 1,2-diacylglycerol-LD-PE pool + em3gacpail heparan sulfate  (endoplasmic reticulum)
   Genes: PIGF or PIGO or PIGG
   KEGG R08107; MetaNetX MNXR100501, MNXR111686

11. MAR08395
   em3gacpail heparan sulfate + PE-LD pool => 1,2-diacylglycerol-LD-PE pool + emem2gacpail heparan sulfate  (endoplasmic reticulum)
   Genes: PIGF or PIGG

12. MAR08399, EC 2.7.-.-
   emem2gacpail heparan sulfate + PE-LD pool => 1,2-diacylglycerol-LD-PE pool + gpi heparan sulfate  (endoplasmic reticulum)
   Genes: PIGN

13. MAR08404
   glycophosphatidylinositol-(GPI)-anchored-protein-precursor + gpi heparan sulfate => gpi_prot heparan sulfate + gpi_sig  (endoplasmic reticulum)
   Genes: PIGS and PIGU and PIGT and PIGK and GPAA1
   MetaNetX MNXR100539

14. MAR08405, EC 3.1.-.-
   gpi_prot heparan sulfate + H2O => dgpi_prot heparan sulfate + H+ + palmitate  (endoplasmic reticulum)
   Genes: PGAP1
   MetaNetX MNXR100419

15. MAR08397, EC 2.7.-.-
   em3gacpail heparan sulfate + PE-LD pool => 1,2-diacylglycerol-LD-PE pool + em2emgacpail heparan sulfate  (endoplasmic reticulum)
   Genes: PIGN

16. MAR08390, EC 2.4.1.-
   dolichyl-phosphate-D-mannose + em2emgacpail heparan sulfate => dolichyl-phosphate + H+ + mem2emgacpail heparan sulfate  (endoplasmic reticulum)
   Genes: PIGZ
   MetaNetX MNXR100530 Closed in the default model.

17. MAR08407
   glycophosphatidylinositol-(GPI)-anchored-protein-precursor + mem2emgacpail heparan sulfate => gpi_sig + mem2emgacpail_prot heparan sulfate  (endoplasmic reticulum)
   Genes: PIGS and PIGU and PIGT and PIGK and GPAA1
   MetaNetX MNXR101316

18. MAR08398
   em2emgacpail heparan sulfate + PE-LD pool => 1,2-diacylglycerol-LD-PE pool + gpi heparan sulfate  (endoplasmic reticulum)
   Genes: PIGF or PIGG
   MetaNetX MNXR100527

19. MAR08402
   em2emgacpail heparan sulfate + glycophosphatidylinositol-(GPI)-anchored-protein-precursor => em2emgacpail_prot heparan sulfate + gpi_sig  (endoplasmic reticulum)
   Genes: PIGS and PIGU and PIGT and PIGK and GPAA1

20. MAR08403, EC 3.1.-.-
   em2emgacpail_prot heparan sulfate + H2O => dem2emgacpail_prot heparan sulfate + H+ + palmitate  (endoplasmic reticulum)
   Genes: PGAP1
   MetaNetX MNXR100417

21. MAR08394, EC 2.7.-.-
   m3gacpail heparan sulfate + PE-LD pool => 1,2-diacylglycerol-LD-PE pool + m2emgacpail heparan sulfate  (endoplasmic reticulum)
   Genes: PIGN
   MetaNetX MNXR100503

22. MAR08389, EC 2.4.1.-
   dolichyl-phosphate-D-mannose + m2emgacpail heparan sulfate => dolichyl-phosphate + H+ + m3emgacpail heparan sulfate  (endoplasmic reticulum)
   Genes: PIGZ
   MetaNetX MNXR100521

23. MAR08401
   m3emgacpail heparan sulfate + PE-LD pool => 1,2-diacylglycerol-LD-PE pool + mem2emgacpail heparan sulfate  (endoplasmic reticulum)
   Genes: PIGF or PIGO or PIGG
   MetaNetX MNXR101318

24. MAR08396
   m2emgacpail heparan sulfate + PE-LD pool => 1,2-diacylglycerol-LD-PE pool + em2emgacpail heparan sulfate  (endoplasmic reticulum)
   Genes: PIGF or PIGO or PIGG
   MetaNetX MNXR100518

25. MAR08406
   glycophosphatidylinositol-(GPI)-anchored-protein-precursor + m3gacpail heparan sulfate => gpi_sig + m3gacpail_prot heparan sulfate  (endoplasmic reticulum)
   Genes: PIGS and PIGU and PIGT and PIGK and GPAA1
   MetaNetX MNXR101312 Closed in the default model.

26. MAR08392, EC 2.7.-.-
   m2gacpail heparan sulfate + PE-LD pool => 1,2-diacylglycerol-LD-PE pool + memgacpail heparan sulfate  (endoplasmic reticulum)
   Genes: PIGN
   KEGG R05920; MetaNetX MNXR100496, MNXR109944

27. MAR08388, EC 2.4.1.-
   dolichyl-phosphate-D-mannose + memgacpail heparan sulfate => dolichyl-phosphate + H+ + m2emgacpail heparan sulfate  (endoplasmic reticulum)
   Genes: PIGB
   MetaNetX MNXR96318

28. MAR08391, EC 2.7.-.-
   mgacpail heparan sulfate + PE-LD pool => 1,2-diacylglycerol-LD-PE pool + emgacpail heparan sulfate  (endoplasmic reticulum)
   Genes: PIGN
   MetaNetX MNXR100486

29. MAR08387, EC 2.4.1.-
   dolichyl-phosphate-D-mannose + emgacpail heparan sulfate => dolichyl-phosphate + H+ + memgacpail heparan sulfate  (endoplasmic reticulum)
   Genes: PIGV
   MetaNetX MNXR100516